Pathway: Novobiocin biosynthesis - Burkholderia cepacia GG4
KEGG pathway bct00401
Organism: Burkholderia cepacia GG4 (Prokaryotes > Bacteria > Betaproteobacteria > Burkholderia)
Genes are placed on KEGG's reference pathway by orthology. The organism may not use every step.
Class: Metabolism > Biosynthesis of other secondary metabolites

Reactions
- L-Tyrosine <=> 3-(4-Hydroxyphenyl)pyruvate. L-Tyrosine + 2-Oxoglutarate <=> 3-(4-Hydroxyphenyl)pyruvate + L-Glutamate (R00734, EC 2.6.1.57, 2.6.1.9). Catalysed by histidinol-phosphate aminotransferase: GEM_0634, GEM_3096; aromatic-amino-acid transaminase: GEM_1205, GEM_1265, GEM_4282.
- Prephenate => 3-(4-Hydroxyphenyl)pyruvate. Prephenate + NAD+ <=> 3-(4-Hydroxyphenyl)pyruvate + CO2 + NADH + H+ (R01728, EC 1.3.1.12). Catalysed by prephenate dehydrogenase: GEM_2476.

Compounds on the reference map, across all species
L-Tyrosine; L-Proline; Prephenate; 3-(4-Hydroxyphenyl)pyruvate; Coumermycin A1; Novobiocin; Clorobiocin; 3-Dimethylallyl-4-hydroxyphenylpyruvate; 3-Dimethylallyl-4-hydroxymandelic acid; 3-Dimethylallyl-4-hydroxybenzoate; 3-Dimethylallyl-4-hydroxybenzaldehyde; 3-Dimethylallyl-beta-hydroxy-L-tyrosyl-[pcp]; L-Tyrosyl-[pcp]; beta-Hydroxy-L-tyrosyl-[pcp]; beta-Keto-L-tyrosyl-[pcp]; 2-Hydroxy-beta-keto-L-tyrosyl-[pcp]; 3-Amino-4,7-dihydroxycoumarin; 3-Amino-4,7-dihydroxy-8-chlorocoumarin; L-Prolyl-[pcp]; Chlorobiocic acid; Novclobiocin 105; Novclobiocin 104; Novobiocic acid; Demethyldecarbamoylnovobiocin; Decarbamoylnovobiocin; 3-Methylpyrrole-2,4-dicarboxylic acid; Coumermic acid; Coumermycin D; dTDP-5-dimethyl-L-lyxose; Pyrrole-2-carbonyl-[pcp]; 8-Demethylnovobiocic acid; 5-[[(4,7-Dihydroxy-2-oxo-2H-1-benzopyran-3-yl)amino]carbonyl]-4-methyl-1H-pyrrole-3-carboxylate

Drugs
- Coumermycin (USAN)

Related pathways
- Arginine and proline metabolism; Phenylalanine, tyrosine and tryptophan biosynthesis; Polyketide sugar unit biosynthesis
